# Degradation of aromatic compounds - Paraburkholderia caribensis
KEGG pathway bcai01220
Organism: Paraburkholderia caribensis (Prokaryotes > Bacteria > Betaproteobacteria > Paraburkholderia)
Derived from the reference map by orthology, which does not show that the pathway is active here.
Class: Pathway map

## Benzoate degradation, benzoate => catechol / methylbenzoate => methylcatechol (module M00551, complete in this genome)
Step 1: Benzoate => (1R,6S)-1,6-Dihydroxycyclohexa-2,4-diene-1-carboxylate. Benzoate + NADH + H+ + Oxygen <=> (1R,6S)-1,6-Dihydroxycyclohexa-2,4-diene-1-carboxylate + NAD+ (R05621, EC 1.14.12.10). Catalysed by benzoate/toluate 1,2-dioxygenase subunit alpha: K788_0005749; benzoate/toluate 1,2-dioxygenase subunit beta: K788_0005750; benzoate/toluate 1,2-dioxygenase reductase component: K788_0005751.
Step 2: (1R,6S)-1,6-Dihydroxycyclohexa-2,4-diene-1-carboxylate => Catechol. (1R,6S)-1,6-Dihydroxycyclohexa-2,4-diene-1-carboxylate + NAD+ <=> Catechol + NADH + CO2 + H+ (R00813, EC 1.3.1.25). Catalysed by dihydroxycyclohexadiene carboxylate dehydrogenase: K788_0005752.
Step 3: New starting compound: Toluate => cis-1,2-Dihydroxy-4-methylcyclohexa-3,5-diene-1-carboxylate. Toluate + Oxygen + NADH + H+ <=> cis-1,2-Dihydroxy-4-methylcyclohexa-3,5-diene-1-carboxylate + NAD+ (R05290, EC 1.14.12.-). Catalysed by benzoate/toluate 1,2-dioxygenase subunit alpha: K788_0005749; benzoate/toluate 1,2-dioxygenase subunit beta: K788_0005750; benzoate/toluate 1,2-dioxygenase reductase component: K788_0005751.
Step 4: cis-1,2-Dihydroxy-4-methylcyclohexa-3,5-diene-1-carboxylate => 4-Methylcatechol. cis-1,2-Dihydroxy-4-methylcyclohexa-3,5-diene-1-carboxylate + NAD+ <=> 4-Methylcatechol + CO2 + NADH + H+ (R05292, EC 1.3.1.67). Catalysed by dihydroxycyclohexadiene carboxylate dehydrogenase: K788_0005752.
Step 5: New starting compound: o-Toluate => 1,2-Dihydroxy-6-methylcyclohexa-3,5-dienecarboxylate. o-Toluate + Oxygen + NADH + H+ <=> 1,2-Dihydroxy-6-methylcyclohexa-3,5-dienecarboxylate + NAD+ (R05428, EC 1.14.12.-). Catalysed by benzoate/toluate 1,2-dioxygenase subunit alpha: K788_0005749; benzoate/toluate 1,2-dioxygenase subunit beta: K788_0005750; benzoate/toluate 1,2-dioxygenase reductase component: K788_0005751.
Step 6: 1,2-Dihydroxy-6-methylcyclohexa-3,5-dienecarboxylate => 2,3-Dihydroxytoluene. 1,2-Dihydroxy-6-methylcyclohexa-3,5-dienecarboxylate + NAD+ <=> 2,3-Dihydroxytoluene + NADH + CO2 + H+ (R05314, EC 1.3.1.68). Catalysed by dihydroxycyclohexadiene carboxylate dehydrogenase: K788_0005752.
Step 7: New starting compound: m-Methylbenzoate => 1,6-Dihydroxy-5-methylcyclohexa-2,4-dienecarboxylate. m-Methylbenzoate + NADH + Oxygen + H+ <=> 1,6-Dihydroxy-5-methylcyclohexa-2,4-dienecarboxylate + NAD+ (R05665, EC 1.14.12.-). Catalysed by benzoate/toluate 1,2-dioxygenase subunit alpha: K788_0005749; benzoate/toluate 1,2-dioxygenase subunit beta: K788_0005750; benzoate/toluate 1,2-dioxygenase reductase component: K788_0005751.
Step 8: 1,6-Dihydroxy-5-methylcyclohexa-2,4-dienecarboxylate => 2,3-Dihydroxytoluene. 1,6-Dihydroxy-5-methylcyclohexa-2,4-dienecarboxylate + NAD+ <=> 2,3-Dihydroxytoluene + CO2 + NADH + H+ (R05309, EC 1.3.1.-). Catalysed by dihydroxycyclohexadiene carboxylate dehydrogenase: K788_0005752.

## Homoprotocatechuate degradation, homoprotocatechuate => 2-oxohept-3-enedioate (module M00533, complete in this genome)
Step 1: 3,4-Dihydroxyphenylacetate => 2-Hydroxy-5-carboxymethylmuconate semialdehyde. 3,4-Dihydroxyphenylacetate + Oxygen <=> 2-Hydroxy-5-carboxymethylmuconate semialdehyde (R03303, EC 1.13.11.15). Catalysed by 3,4-dihydroxyphenylacetate 2,3-dioxygenase: K788_0007887.
Step 2: 2-Hydroxy-5-carboxymethylmuconate semialdehyde => 5-Carboxymethyl-2-hydroxymuconate. 2-Hydroxy-5-carboxymethylmuconate semialdehyde + NAD+ + H2O <=> 5-Carboxymethyl-2-hydroxymuconate + NADH + H+ (R04418, EC 1.2.1.60). Catalysed by 5-carboxymethyl-2-hydroxymuconic-semialdehyde dehydrogenase: K788_0007888.
Step 3: 5-Carboxymethyl-2-hydroxymuconate <=> 5-Carboxy-2-oxohept-3-enedioate (R04379, EC 5.3.3.10). Catalysed by 5-carboxymethyl-2-hydroxymuconate isomerase: K788_0007886.
Step 4: 5-Carboxy-2-oxohept-3-enedioate => 2-Hydroxyhepta-2,4-dienedioate. 5-Carboxy-2-oxohept-3-enedioate <=> 2-Hydroxyhepta-2,4-dienedioate + CO2 (R04380, EC 4.1.1.68). Catalysed by 5-oxopent-3-ene-1,2,5-tricarboxylate decarboxylase / 2-hydroxyhepta-2,4-diene-1,7-dioate isomerase: K788_0007889, K788_0007890.
Step 5: 2-Hydroxyhepta-2,4-dienedioate => 2-Oxohept-3-enedioate. 2-Oxohept-3-enedioate <=> 2-Hydroxyhepta-2,4-dienedioate (R04134, EC 5.3.3.-). Catalysed by 5-oxopent-3-ene-1,2,5-tricarboxylate decarboxylase / 2-hydroxyhepta-2,4-diene-1,7-dioate isomerase: K788_0007889, K788_0007890.

## Catechol ortho-cleavage, catechol => 3-oxoadipate (module M00568, complete in this genome)
Step 1: Catechol => cis,cis-Muconate. Catechol + Oxygen <=> cis,cis-Muconate (R00817, EC 1.13.11.1). Catalysed by catechol 1,2-dioxygenase: K788_00031790.
Step 2: cis,cis-Muconate <=> (S)-5-Oxo-2,5-dihydrofuran-2-acetate (R06989, EC 5.5.1.1). Catalysed by muconate cycloisomerase: K788_00031785.
Step 3: (S)-5-Oxo-2,5-dihydrofuran-2-acetate <=> 2-Oxo-2,3-dihydrofuran-5-acetate (R06990, EC 5.3.3.4). Catalysed by muconolactone D-isomerase: K788_0006309.
Step 4: 2-Oxo-2,3-dihydrofuran-5-acetate => 3-Oxoadipate. 2-Oxo-2,3-dihydrofuran-5-acetate + H2O <=> 3-Oxoadipate (R02991, EC 3.1.1.24). Catalysed by 3-oxoadipate enol-lactonase: K788_0004127, K788_0007697, K788_0008570.

## Phthalate degradation, phthalate => protocatechuate (module M00623, partly present)
Step 1: Phthalate => cis-4,5-Dihydroxycyclohexa-1(6),2-diene-1,2-dicarboxylate. Phthalate + Oxygen + NADH + H+ <=> cis-4,5-Dihydroxycyclohexa-1(6),2-diene-1,2-dicarboxylate + NAD+ (R03630, EC 1.14.12.7). Catalysed by phthalate 4,5-dioxygenase: K788_0000443, K788_0005439.
Step 2: cis-4,5-Dihydroxycyclohexa-1(6),2-diene-1,2-dicarboxylate => 4,5-Dihydroxyphthalate. cis-4,5-Dihydroxycyclohexa-1(6),2-diene-1,2-dicarboxylate + NAD+ <=> 4,5-Dihydroxyphthalate + NADH + H+ (R05275, EC 1.3.1.64). Catalysed by phthalate 4,5-cis-dihydrodiol dehydrogenase: K788_0000442.
Step 3: 4,5-Dihydroxyphthalate => 3,4-Dihydroxybenzoate. 4,5-Dihydroxyphthalate <=> 3,4-Dihydroxybenzoate + CO2 (R01635, EC 4.1.1.55). Catalysed by 4,5-dihydroxyphthalate decarboxylase: K788_0001936, K788_0001942, K788_0002080, K788_0006046, K788_0006051, K788_0006973.

## Further reactions
2-Hydroxymuconate <=> gamma-Oxalocrotonate (R03966, EC 5.3.2.6). Catalysed by 4-oxalocrotonate tautomerase: K788_0001876, K788_0003943, K788_0004370, K788_0004382, K788_0004383, K788_0006086, K788_0007574.
2-Hydroxy-2,4-pentadienoate => 4-Hydroxy-2-oxopentanoate. 2-Hydroxy-2,4-pentadienoate + H2O <=> 4-Hydroxy-2-oxopentanoate (R02601, EC 4.2.1.80). Catalysed by 2-keto-4-pentenoate hydratase: K788_0000844, K788_0003906.
2-Hydroxy-5-methyl-cis,cis-muconate <=> 2-Oxo-5-methyl-cis-muconate (R05389, EC 5.3.2.6). Catalysed by 4-oxalocrotonate tautomerase: K788_0001876, K788_0003943, K788_0004370, K788_0004382, K788_0004383, K788_0006086, K788_0007574.
trans-Cinnamate => cis-3-(3-Carboxyethenyl)-3,5-cyclohexadiene-1,2-diol. trans-Cinnamate + Oxygen + NADH + H+ <=> cis-3-(3-Carboxyethenyl)-3,5-cyclohexadiene-1,2-diol + NAD+ (R06783, EC 1.14.12.19). Catalysed by 3-phenylpropionate/trans-cinnamate dioxygenase ferredoxin reductase component: K788_0000320, K788_0000480, K788_0000830, K788_0005442; 3-phenylpropionate/trans-cinnamate dioxygenase ferredoxin component: K788_0000319, K788_0000818, K788_0002999.
trans-3-Hydroxycinnamate => trans-2,3-Dihydroxycinnamate. trans-3-Hydroxycinnamate + Oxygen + NADH + H+ <=> trans-2,3-Dihydroxycinnamate + H2O + NAD+ (R06787, EC 1.14.13.127). Catalysed by 3-(3-hydroxy-phenyl)propionate hydroxylase: K788_0000774, K788_0001102.
trans-2,3-Dihydroxycinnamate => 2-Hydroxy-6-ketononatrienedioate. trans-2,3-Dihydroxycinnamate + Oxygen <=> 2-Hydroxy-6-ketononatrienedioate (R06788, EC 1.13.11.16). Catalysed by 2,3-dihydroxyphenylpropionate 1,2-dioxygenase: K788_0000440.
Benzylsuccinate => Benzylsuccinyl-CoA. Benzylsuccinate + Succinyl-CoA <=> Benzylsuccinyl-CoA + Succinate (R05588, EC 2.8.3.15). Catalysed by benzylsuccinate CoA-transferase BbsE subunit: K788_0001721; benzylsuccinate CoA-transferase BbsF subunit: K788_0001720.
E-Phenylitaconyl-CoA => (2S)-[(R)-Hydroxy(phenyl)methyl]succinyl-CoA. E-Phenylitaconyl-CoA + H2O <=> (2S)-[(R)-Hydroxy(phenyl)methyl]succinyl-CoA (R05599, EC 4.2.1.180). Catalysed by (E)-benzylidenesuccinyl-CoA hydratase: K788_0001079.
2,3-Dihydroxy-p-cumate => 2-Hydroxy-3-carboxy-6-oxo-7-methylocta-2,4-dienoate. 2,3-Dihydroxy-p-cumate + Oxygen <=> 2-Hydroxy-3-carboxy-6-oxo-7-methylocta-2,4-dienoate (R05248, EC 1.13.11.-). Catalysed by 2,3-dihydroxy-p-cumate/2,3-dihydroxybenzoate 3,4-dioxygenase: K788_0001492.
4-Methylcatechol => 3-Methyl-cis,cis-hexadienedioate. 4-Methylcatechol + Oxygen <=> 3-Methyl-cis,cis-hexadienedioate (R05299, EC 1.13.11.1). Catalysed by catechol 1,2-dioxygenase: K788_00031790.
3-Methyl-cis,cis-hexadienedioate <=> 3-Methylmuconolactone (R09229, EC 5.5.1.1). Catalysed by muconate cycloisomerase: K788_00031785.
Toluate => cis-1,2-Dihydroxy-4-methylcyclohexa-3,5-diene-1-carboxylate. Toluate + Oxygen + NADPH + H+ <=> cis-1,2-Dihydroxy-4-methylcyclohexa-3,5-diene-1-carboxylate + NADP+ (R05291, EC 1.14.12.-). Catalysed by benzoate/toluate 1,2-dioxygenase subunit alpha: K788_0005749; benzoate/toluate 1,2-dioxygenase subunit beta: K788_0005750; benzoate/toluate 1,2-dioxygenase reductase component: K788_0005751.
cis-1,2-Dihydroxy-4-methylcyclohexa-3,5-diene-1-carboxylate => 4-Methylcatechol. cis-1,2-Dihydroxy-4-methylcyclohexa-3,5-diene-1-carboxylate + NADP+ <=> 4-Methylcatechol + CO2 + NADPH + H+ (R05293, EC 1.3.1.67). Catalysed by dihydroxycyclohexadiene carboxylate dehydrogenase: K788_0005752.
3,4-Dihydroxybenzoate => 3-Carboxy-cis,cis-muconate. 3,4-Dihydroxybenzoate + Oxygen <=> 3-Carboxy-cis,cis-muconate (R01631, EC 1.13.11.3). Catalysed by protocatechuate 3,4-dioxygenase, alpha subunit: K788_0000300; protocatechuate 3,4-dioxygenase, beta subunit: K788_0000299.
3-Carboxy-cis,cis-muconate => 2-Carboxy-2,5-dihydro-5-oxofuran-2-acetate. 2-Carboxy-2,5-dihydro-5-oxofuran-2-acetate <=> 3-Carboxy-cis,cis-muconate (R03307, EC 5.5.1.2). Catalysed by 3-carboxy-cis,cis-muconate cycloisomerase: K788_0006184, K788_0007696.
2-Carboxy-2,5-dihydro-5-oxofuran-2-acetate => 2-Oxo-2,3-dihydrofuran-5-acetate. 2-Carboxy-2,5-dihydro-5-oxofuran-2-acetate <=> 2-Oxo-2,3-dihydrofuran-5-acetate + CO2 (R03470, EC 4.1.1.44). Catalysed by 4-carboxymuconolactone decarboxylase: K788_0001147, K788_0001878, K788_0003016, K788_0006056, K788_0007698, K788_0007939.
4-Hydroxybenzoate => 3,4-Dihydroxybenzoate. 4-Hydroxybenzoate + Oxygen + NADPH + H+ <=> 3,4-Dihydroxybenzoate + NADP+ + H2O (R01298, EC 1.14.13.2). Catalysed by p-hydroxybenzoate 3-monooxygenase: K788_0006322, K788_0007693.
Benzoate => (1R,6S)-1,6-Dihydroxycyclohexa-2,4-diene-1-carboxylate. Benzoate + NADPH + H+ + Oxygen <=> (1R,6S)-1,6-Dihydroxycyclohexa-2,4-diene-1-carboxylate + NADP+ (R05622, EC 1.14.12.10). Catalysed by benzoate/toluate 1,2-dioxygenase subunit alpha: K788_0005749; benzoate/toluate 1,2-dioxygenase subunit beta: K788_0005750; benzoate/toluate 1,2-dioxygenase reductase component: K788_0005751.
Phenol => 4-Hydroxybenzoate. 4-Hydroxybenzoate <=> Phenol + CO2 (R01238, EC 4.1.1.61). Catalysed by flavin prenyltransferase: K788_0002642, K788_0007028, K788_0007093.
epsilon-Caprolactone => 6-Hydroxyhexanoic acid. epsilon-Caprolactone + H2O <=> 6-Hydroxyhexanoic acid (R03751, EC 3.1.1.17, 3.1.1.83). Catalysed by gluconolactonase: K788_0001706, K788_0007678; epsilon-lactone hydrolase: K788_0003961, K788_0005715.
6-Hydroxyhexanoic acid => Adipate semialdehyde. 6-Hydroxyhexanoic acid + NADP+ <=> Adipate semialdehyde + NADPH + H+ (R05231, EC 1.1.1.2). Catalysed by alcohol dehydrogenase (NADP+): K788_0002987.
4-Hydroxyphenylacetate => 3,4-Dihydroxyphenylacetate. 4-Hydroxyphenylacetate + Oxygen + NADH + H+ <=> 3,4-Dihydroxyphenylacetate + NAD+ + H2O (R02698, EC 1.14.14.9). Catalysed by flavin reductase (NADH): K788_0003934, K788_0005053.
2-Chloromaleylacetate => 2-Maleylacetate. 2-Chloromaleylacetate + NADH <=> 2-Maleylacetate + NAD+ + Cl- (R05355, EC 1.3.1.32). Catalysed by maleylacetate reductase: K788_0000212, K788_0005292.
(4R,7R)-4-Isopropenyl-7-methyl-2-oxo-oxepanone => (3R)-6-Hydroxy-3-isopropenyl-heptanoate. (4R,7R)-4-Isopropenyl-7-methyl-2-oxo-oxepanone + H2O <=> (3R)-6-Hydroxy-3-isopropenyl-heptanoate (R06390, EC 3.1.1.83). Catalysed by epsilon-lactone hydrolase: K788_0003961, K788_0005715.
3-(3-Hydroxyphenyl)propanoic acid => 3-(2,3-Dihydroxyphenyl)propanoate. 3-(3-Hydroxyphenyl)propanoic acid + Oxygen + NADH + H+ <=> 3-(2,3-Dihydroxyphenyl)propanoate + H2O + NAD+ (R06786, EC 1.14.13.127). Catalysed by 3-(3-hydroxy-phenyl)propionate hydroxylase: K788_0000774, K788_0001102.
3-(2,3-Dihydroxyphenyl)propanoate => 2-Hydroxy-6-oxonona-2,4-diene-1,9-dioate. 3-(2,3-Dihydroxyphenyl)propanoate + Oxygen <=> 2-Hydroxy-6-oxonona-2,4-diene-1,9-dioate (R04376, EC 1.13.11.16). Catalysed by 2,3-dihydroxyphenylpropionate 1,2-dioxygenase: K788_0000440.
Phenylpropanoate => cis-3-(Carboxy-ethyl)-3,5-cyclo-hexadiene-1,2-diol. Phenylpropanoate + Oxygen + NADH + H+ <=> cis-3-(Carboxy-ethyl)-3,5-cyclo-hexadiene-1,2-diol + NAD+ (R06782, EC 1.14.12.19). Catalysed by 3-phenylpropionate/trans-cinnamate dioxygenase ferredoxin reductase component: K788_0000320, K788_0000480, K788_0000830, K788_0005442; 3-phenylpropionate/trans-cinnamate dioxygenase ferredoxin component: K788_0000319, K788_0000818, K788_0002999.
1-Hydroxymethylnaphthalene => 1-Naphthaldehyde. 1-Hydroxymethylnaphthalene + NAD+ <=> 1-Naphthaldehyde + NADH + H+ (R06917, EC 1.1.1.1). Catalysed by S-(hydroxymethyl)glutathione dehydrogenase / alcohol dehydrogenase: K788_0006704; alcohol dehydrogenase, propanol-preferring: K788_0001120, K788_0004526.
(2-Naphthyl)methanol => 2-Naphthaldehyde. (2-Naphthyl)methanol + NAD+ <=> 2-Naphthaldehyde + NADH + H+ (R06927, EC 1.1.1.1). Catalysed by S-(hydroxymethyl)glutathione dehydrogenase / alcohol dehydrogenase: K788_0006704; alcohol dehydrogenase, propanol-preferring: K788_0001120, K788_0004526.
2-Bromomaleylacetate => 2-Maleylacetate. 2-Bromomaleylacetate + NADH + H+ <=> 2-Maleylacetate + NAD+ + Bromide (R07781, EC 1.3.1.32). Catalysed by maleylacetate reductase: K788_0000212, K788_0005292.
2-Fluorobenzoate => 6-Fluorocyclohexadiene-cis,cis-1,2-diol-1-carboxylate. 2-Fluorobenzoate + NADH + H+ + Oxygen <=> 6-Fluorocyclohexadiene-cis,cis-1,2-diol-1-carboxylate + NAD+ (R08101, EC 1.14.12.10). Catalysed by benzoate/toluate 1,2-dioxygenase subunit alpha: K788_0005749; benzoate/toluate 1,2-dioxygenase subunit beta: K788_0005750; benzoate/toluate 1,2-dioxygenase reductase component: K788_0005751.
3-Fluorobenzoate => 5-Fluorocyclohexadiene-cis,cis-1,2-diol-1-carboxylate. 3-Fluorobenzoate + NADH + H+ + Oxygen <=> 5-Fluorocyclohexadiene-cis,cis-1,2-diol-1-carboxylate + NAD+ (R08109, EC 1.14.12.10). Catalysed by benzoate/toluate 1,2-dioxygenase subunit alpha: K788_0005749; benzoate/toluate 1,2-dioxygenase subunit beta: K788_0005750; benzoate/toluate 1,2-dioxygenase reductase component: K788_0005751.
5-Fluorocyclohexadiene-cis,cis-1,2-diol-1-carboxylate => 4-Fluorocatechol. 5-Fluorocyclohexadiene-cis,cis-1,2-diol-1-carboxylate + NAD+ <=> 4-Fluorocatechol + NADH + CO2 + H+ (R08112, EC 1.3.1.25). Catalysed by dihydroxycyclohexadiene carboxylate dehydrogenase: K788_0005752.
4-Fluorobenzoate => 4-Fluorocyclohexadiene-cis,cis-1,2-diol-1-carboxylate. 4-Fluorobenzoate + NADH + H+ + Oxygen <=> 4-Fluorocyclohexadiene-cis,cis-1,2-diol-1-carboxylate + NAD+ (R08110, EC 1.14.12.10). Catalysed by benzoate/toluate 1,2-dioxygenase subunit alpha: K788_0005749; benzoate/toluate 1,2-dioxygenase subunit beta: K788_0005750; benzoate/toluate 1,2-dioxygenase reductase component: K788_0005751.
4-Fluorocyclohexadiene-cis,cis-1,2-diol-1-carboxylate => 4-Fluorocatechol. 4-Fluorocyclohexadiene-cis,cis-1,2-diol-1-carboxylate + NAD+ <=> 4-Fluorocatechol + NADH + CO2 + H+ (R08113, EC 1.3.1.25). Catalysed by dihydroxycyclohexadiene carboxylate dehydrogenase: K788_0005752.

## Modules complete in this genome
Homoprotocatechuate degradation, homoprotocatechuate => 2-oxohept-3-enedioate (M00533)
Benzoate degradation, benzoate => catechol / methylbenzoate => methylcatechol (M00551)
Catechol ortho-cleavage, catechol => 3-oxoadipate (M00568)
